One subsystem of AGORA2 Staphylococcus epidermidis NIHLM020, a genome-scale metabolic model of Staphylococcus epidermidis NIHLM020, version 2.01: 22 reactions and 16 genes.

reaction | equation | compartment | EC | gene rule | PMID
acetyl-CoA C-acyltransferase (butanoyl-CoA) (r) | Acetyl-CoA + Butanoyl-CoA <=> 3-Oxohexanoyl-CoA + Coenzyme A | cytosol | 2.3.1.16 | (HMPREF9981_RS09390 or HMPREF9981_RS05260) or (EQW00_RS10910 or HMPREF9981_RS05260 or HMPREF9981_RS09390) | -
acetyl-CoA C-acyltransferase (hexanoyl-CoA) (r) | Acetyl-CoA + Hexanoyl-CoA (n-C6:0CoA) <=> 3-Oxooctanoyl-CoA + Coenzyme A | cytosol | 2.3.1.16 | HMPREF9981_RS09390 or HMPREF9981_RS05260 | -
acetyl-CoA C-acyltransferase (octanoyl-CoA) (r) | Acetyl-CoA + Octanoyl-CoA (n-C8:0CoA) <=> 3-Oxodecanoyl-CoA + Coenzyme A | cytosol | 2.3.1.16 | HMPREF9981_RS05260 or HMPREF9981_RS09390 | -
acetyl-CoA C-acyltransferase (decanoyl-CoA) (r) | Acetyl-CoA + Decanoyl-CoA (n-C10:0CoA) <=> 3-Oxododecanoyl-CoA + Coenzyme A | cytosol | 2.3.1.16 | HMPREF9981_RS05260 or HMPREF9981_RS09390 | -
acetyl-CoA C-acyltransferase (dodecanoyl-CoA) (r) | Acetyl-CoA + Dodecanoyl-CoA (n-C12:0CoA) <=> 3-Oxotetradecanoyl-CoA + Coenzyme A | cytosol | 2.3.1.16 | HMPREF9981_RS05260 or HMPREF9981_RS09390 | -
acetyl-CoA C-acyltransferase (tetradecanoyl-CoA) (r) | Acetyl-CoA + Tetradecanoyl-CoA (n-C14:0CoA) <=> 3-oxopalmitoyl-CoA(4-) + Coenzyme A | cytosol | 2.3.1.16 | HMPREF9981_RS09390 or HMPREF9981_RS05260 | -
O-Acylcarnitine acylhydrolase | Water + O-Acylcarnitine <=> R total + L-Carnitine + proton | cytosol | - | HMPREF9981_RS02275 | -
Acetyl Coenzyme A Carboxylase | Acetyl-CoA + ATP + Bicarbonate => ADP + proton + Malonyl-CoA + hydrogenphosphate | cytosol | 6.4.1.2 | HMPREF9981_RS05640 or HMPREF9981_RS05635 | -
Malonyl Coenzyme A-Acp Transacylase | acyl carrier protein + Malonyl-CoA <=> Coenzyme A + Malonyl-[acyl-carrier protein] | cytosol | 2.3.1.85 | WP_002469385.1 or HMPREF9981_RS07380 | -
Acetyl Coenzyme A Acp Transacylase | acyl carrier protein + Acetyl-CoA <=> Acetyl-ACP + Coenzyme A | cytosol | 2.3.1.38 | HMPREF9981_RS00275 and HMPREF9981_RS00280 | -
fatty-acid-CoA thioesterase (hexadecanoate) | Water + Palmitoyl-CoA (n-C16:0CoA) => Coenzyme A + proton + Hexadecanoate (n-C16:0) | cytosol | 3.1.2.2, 3.1.2.22 | menI | -
fatty-acid-CoA thioesterase (octadecanoate) | Water + Stearoyl-CoA (n-C18:0CoA) => Coenzyme A + proton + octadecanoate (n-C18:0) | cytosol | 3.1.2.2 | menI | -
fatty-acid-CoA thioesterase (octadecenoate) | Water + Octadecenoyl-CoA (n-C18:1CoA) => Coenzyme A + proton + octadecenoate (n-C18:1) | cytosol | - | menI | -
(3S)-3-Hydroxyacyl-CoA:NAD+ oxidoreductase | (S)-3-Hydroxyacyl-CoA + Nicotinamide adenine dinucleotide <=> 3-Oxoacyl-CoA + proton + Nicotinamide adenine dinucleotide - reduced | cytosol | - | WP_002500421.1 or HMPREF9981_RS04580 or HMPREF9981_RS10785 | -
Palmitoyl Coenzyme A Hydrolase | Water + alpha-Linolenoyl-CoA => Coenzyme A + proton + alpha-linolenate | cytosol | 3.1.2.2 | menI | -
Palmitoyl Coenzyme A Hydrolase | Water + timnodonyl coenzyme A => Coenzyme A + proton + timnodonic acid C20:5, n-3 | cytosol | 3.1.2.2 | menI | -
Palmitoyl Coenzyme A Hydrolase | cervonyl coenzyme A + Water => Coenzyme A + cervonic acid, C22:6 n-3 + proton | cytosol | 3.1.2.2 | menI | -
Palmitoyl Coenzyme A Hydrolase | Water + linoleic coenzyme A => Coenzyme A + proton + linoleate | cytosol | 3.1.2.2 | menI | -
Palmitoyl Coenzyme A Hydrolase | Water + gamma-linolenoyl-CoA(4-) => Coenzyme A + proton + gamma-linolenate | cytosol | 3.1.2.2 | menI | -
Palmitoyl Coenzyme A Hydrolase | dihomo-gamma-linolenyl coenzyme A + Water => Coenzyme A + dihomo-gamma-linolenic acid (n-6) + proton | cytosol | 3.1.2.2 | menI | -
Palmitoyl Coenzyme A Hydrolase | arachidonoyl-CoA(4-) + Water => arachidonate + Coenzyme A + proton | cytosol | 3.1.2.2 | menI | -
Palmitoyl-CoA:retinol O-acyltransferase | O2 + Palmitoyl-CoA (n-C16:0CoA) + All-trans-Retinol => Retinyl Palmitate + Coenzyme A + Water | cytosol | - | HMPREF9981_RS09455 or pta | -

Subsystem: Fatty acid oxidation